Pathway: Phenylalanine, tyrosine and tryptophan biosynthesis - Metallosphaera sedula MJ1HA
KEGG pathway memj00400
Organism: Metallosphaera sedula MJ1HA (Prokaryotes > Archaea > Thermoproteota > Metallosphaera)
The steps and any description are KEGG's general ones. This genome's genes are matched to them by orthology.
Class: Metabolism > Amino acid metabolism

Shikimate pathway, phosphoenolpyruvate + erythrose-4P => chorismate (module M00022, complete in this genome):
Step 1: Phosphoenolpyruvate + D-Erythrose 4-phosphate => 2-Dehydro-3-deoxy-D-arabino-heptonate 7-phosphate. Phosphoenolpyruvate + D-Erythrose 4-phosphate + H2O <=> 2-Dehydro-3-deoxy-D-arabino-heptonate 7-phosphate + Orthophosphate (R01826, EC 2.5.1.54). Catalysed by 3-deoxy-7-phosphoheptulonate synthase: MJ1HA_2140.
Step 2: 2-Dehydro-3-deoxy-D-arabino-heptonate 7-phosphate => 3-Dehydroquinate. 2-Dehydro-3-deoxy-D-arabino-heptonate 7-phosphate <=> 3-Dehydroquinate + Orthophosphate (R03083, EC 4.2.3.4). Catalysed by 3-dehydroquinate synthase: MJ1HA_2139.
Step 3: 3-Dehydroquinate <=> 3-Dehydroshikimate. 3-Dehydroquinate <=> 3-Dehydroshikimate + H2O (R03084, EC 4.2.1.10). Catalysed by 3-dehydroquinate dehydratase I: MJ1HA_2132.
Step 4: 3-Dehydroshikimate <=> Shikimate. Shikimate + NADP+ <=> 3-Dehydroshikimate + NADPH + H+ (R02413, EC 1.1.1.25). Catalysed by shikimate dehydrogenase: MJ1HA_2138.
Step 5: Shikimate => Shikimate 3-phosphate. ATP + Shikimate <=> ADP + Shikimate 3-phosphate (R02412, EC 2.7.1.71). Catalysed by shikimate kinase: MJ1HA_2136.
Step 6: Shikimate 3-phosphate <=> 5-O-(1-Carboxyvinyl)-3-phosphoshikimate. Phosphoenolpyruvate + Shikimate 3-phosphate <=> Orthophosphate + 5-O-(1-Carboxyvinyl)-3-phosphoshikimate (R03460, EC 2.5.1.19). Catalysed by 3-phosphoshikimate 1-carboxyvinyltransferase: MJ1HA_2135.
Step 7: 5-O-(1-Carboxyvinyl)-3-phosphoshikimate => Chorismate. 5-O-(1-Carboxyvinyl)-3-phosphoshikimate <=> Chorismate + Orthophosphate (R01714, EC 4.2.3.5). Catalysed by chorismate synthase: MJ1HA_2137.

Tryptophan biosynthesis, chorismate => tryptophan (module M00023, complete in this genome):
Step 1: Chorismate => Anthranilate. Chorismate + Ammonia <=> Anthranilate + Pyruvate + H2O (R00985, EC 4.1.3.27). Catalysed by anthranilate synthase component I: MJ1HA_1920; anthranilate synthase component II: MJ1HA_1919. Alternatively: Chorismate + L-Glutamine <=> Anthranilate + Pyruvate + L-Glutamate (R00986, EC 4.1.3.27). Catalysed by anthranilate synthase component I: MJ1HA_1920; anthranilate synthase component II: MJ1HA_1919.
Step 2: Anthranilate <=> N-(5-Phospho-D-ribosyl)anthranilate. N-(5-Phospho-D-ribosyl)anthranilate + Diphosphate <=> Anthranilate + 5-Phospho-alpha-D-ribose 1-diphosphate (R01073, EC 2.4.2.18). Catalysed by anthranilate phosphoribosyltransferase: MJ1HA_1922.
Step 3: N-(5-Phospho-D-ribosyl)anthranilate <=> 1-(2-Carboxyphenylamino)-1-deoxy-D-ribulose 5-phosphate (R03509, EC 5.3.1.24). Catalysed by phosphoribosylanthranilate isomerase: MJ1HA_1921.
Step 4: 1-(2-Carboxyphenylamino)-1-deoxy-D-ribulose 5-phosphate <=> Indoleglycerol phosphate. 1-(2-Carboxyphenylamino)-1-deoxy-D-ribulose 5-phosphate <=> Indoleglycerol phosphate + CO2 + H2O (R03508, EC 4.1.1.48). Catalysed by indole-3-glycerol phosphate synthase: MJ1HA_1918.
Step 5: Indoleglycerol phosphate <=> L-Tryptophan. L-Serine + Indoleglycerol phosphate <=> L-Tryptophan + D-Glyceraldehyde 3-phosphate + H2O (R02722, EC 4.2.1.20). Catalysed by tryptophan synthase alpha chain: MJ1HA_1923; tryptophan synthase beta chain: MJ1HA_1924.

Phenylalanine biosynthesis, chorismate => phenylpyruvate => phenylalanine (module M00024, partly present):
Step 1: Chorismate <=> Prephenate (R01715, EC 5.4.99.5). Catalysed by chorismate mutase / prephenate dehydrogenase: MJ1HA_2141.
Step 2: Prephenate => Phenylpyruvate. Prephenate <=> Phenylpyruvate + H2O + CO2 (R01373, EC 4.2.1.51, 4.2.1.91). Catalysed by cyclohexadienyl dehydratase: MJ1HA_0012.
Step 3: Phenylpyruvate <=> L-Phenylalanine. L-Phenylalanine + 2-Oxoglutarate <=> Phenylpyruvate + L-Glutamate (R00694, EC 2.6.1.1, 2.6.1.9). Catalysed by aspartate aminotransferase: MJ1HA_1917; histidinol-phosphate aminotransferase: MJ1HA_2210, MJ1HA_2520.

Tyrosine biosynthesis, chorismate => HPP => tyrosine (module M00025, partly present):
Step 1: Chorismate <=> Prephenate. Reaction R01715 (MJ1HA_2141), as in step 1 of module M00024.
Step 2: Prephenate <=> 3-(4-Hydroxyphenyl)pyruvate. Prephenate + NAD+ <=> 3-(4-Hydroxyphenyl)pyruvate + CO2 + NADH + H+ (R01728, EC 1.3.1.12). Catalysed by chorismate mutase / prephenate dehydrogenase: MJ1HA_2141.
Step 3: 3-(4-Hydroxyphenyl)pyruvate <=> L-Tyrosine. L-Tyrosine + 2-Oxoglutarate <=> 3-(4-Hydroxyphenyl)pyruvate + L-Glutamate (R00734, EC 2.6.1.1, 2.6.1.9). Catalysed by aspartate aminotransferase: MJ1HA_1917; histidinol-phosphate aminotransferase: MJ1HA_2210, MJ1HA_2520.

Further reactions:
  L-Arogenate => L-Phenylalanine. L-Arogenate <=> L-Phenylalanine + H2O + CO2 (R00691, EC 4.2.1.51, 4.2.1.91). Catalysed by cyclohexadienyl dehydratase: MJ1HA_0012.
  Indoleglycerol phosphate <=> Indole. Indoleglycerol phosphate <=> Indole + D-Glyceraldehyde 3-phosphate (R02340, EC 4.2.1.20). Catalysed by tryptophan synthase alpha chain: MJ1HA_1923; tryptophan synthase beta chain: MJ1HA_1924.
  Indole => L-Tryptophan. L-Serine + Indole <=> L-Tryptophan + H2O (R00674, EC 4.2.1.20). Catalysed by tryptophan synthase alpha chain: MJ1HA_1923; tryptophan synthase beta chain: MJ1HA_1924.

Modules complete in this genome:
  Shikimate pathway, phosphoenolpyruvate + erythrose-4P => chorismate (M00022)
  Tryptophan biosynthesis, chorismate => tryptophan (M00023)
